Primary bile acid biosynthesis in Lactobacillus delbrueckii subsp. bulgaricus
Subsystem of Lactobacillus delbrueckii subsp. bulgaricus CNCM I-1632 (Tjmoutinho/Lactobacillus), a genome-scale metabolic model of Lactobacillus delbrueckii subsp. bulgaricus. It holds 6 reactions and 3 genes.
The model file names no subsystems; reactions are grouped by the subsystem or pathway that their identifiers have in BiGG, VMH, KEGG or MetaCyc, so a group may be only a fragment of its pathway.

1. chenodeoxycholoyltaurine amidohydrolase (rxn02796_c), EC 3.5.1.24, 3.5.1.74
   H2O + Taurochenodeoxycholate ⇌ Taurine + Chenodiol  (cytosol)
   Genes: 1042399_._3_._peg_._1341 or 1042399_._3_._peg_._1493

2. Taurocholate amidohydrolase (rxn02015_c), EC 3.5.1.24
   H2O + Taurocholate ⇌ Taurine + Cholate  (cytosol)
   Genes: 1042399_._3_._peg_._1341 or 1042399_._3_._peg_._1493

3. Glycocholate amidohydrolase (rxn04068_c), EC 3.5.1.24
   H2O + Glycocholate ⇌ Glycine + Cholate  (cytosol)
   Genes: 1042399_._3_._peg_._1341 or 1042399_._3_._peg_._1493

4. Glycochenodeoxycholate amidohydrolase (rxn02795_c), EC 3.5.1.24
   H2O + Glycochenodeoxycholate ⇌ Glycine + Chenodiol  (cytosol)
   Genes: 1042399_._3_._peg_._1341 or 1042399_._3_._peg_._1493

5. 3alpha,7alpha,12alpha-trihydroxy-5beta-cholanoyl-CoA:propanoyl-CoA C-acyltransferase (rxn02639_c), EC 2.3.1.176
   Propionyl-CoA + Choloyl-CoA ⇌ CoA + 3alpha,7alpha,12alpha-Trihydroxy-5beta-24-oxocholestanoyl-CoA  (cytosol)
   Genes: 1042399_._3_._peg_._76

6. Propanoyl-CoA:acetyl-CoA C-acyltransferase (rxn14138_c), EC 2.3.1.176
   Propionyl-CoA + Chenodeoxycholoyl-CoA ⇌ CoA + 3alpha,7alpha-Dihydroxy-5beta-24-oxocholestanoyl-CoA  (cytosol)
   Genes: 1042399_._3_._peg_._76